2-Acyl-sn-glycero-3-phosphoglycerol (N-C18:0) metabolism (SMP0692381)

Organism: Porphyromonas uenonis 60-3
Category: Metabolite Pathway / Metabolic
Propagated by homology from SMP0653541

Summary:
The metabolism of 1-Acyl-sn-glycero-3-phosphoethanolamine compounds represents a tightly coordinated sequence of biosynthetic and degradative processes that connect lipid metabolism with central carbon pathways such as glycolysis. The pathway typically begins with the formation of glycerol 3-phosphate, generated through the NADPH-dependent reduction of dihydroxyacetone phosphate (DHAP) by glycerol-3-phosphate dehydrogenase, linking the lipid pathway to glycolytic intermediates. This glycerol 3-phosphate then serves as a foundational scaffold for phospholipid biosynthesis. In the first acylation step, glycerol-3-phosphate acyltransferase transfers an acyl group from a corresponding acyl-CoA (such as lauroyl-, myristoyl-, or palmitoyl-CoA) to the sn-1 position, producing a lysophosphatidic acid (LysoPA) species. A second acyl chain, typically unsaturated, is added at the sn-2 position by 1-acylglycerol-3-phosphate O-acyltransferase, forming a fully acylated phosphatidic acid (PA). This PA is then activated by CDP-diglyceride synthetase using cytidine triphosphate (CTP) to yield CDP-diacylglycerol (CDP-DG), a key intermediate in the biosynthesis of phospholipids. Through the action of phosphatidylserine synthase, L-serine is incorporated to form phosphatidylserine (PS), which is subsequently decarboxylated by phosphatidylserine decarboxylase to produce phosphatidylethanolamine (PE). This PE can then undergo N-acylation of its ethanolamine headgroup, catalyzed by phospholipase A1, which transfers an additional acyl group (often saturated) from an acyl-CoA to form 1-Acyl-sn-glycero-3-phosphoethanolamine (N-acyl-PE). At this point, the N-acyl-PE molecule may function as a membrane-associated signaling or structural lipid. However, it can also be routed back into central metabolism. Glycerophosphoryl diester phosphodiesterase hydrolyzes the compound to yield 1-acyl-sn-glycerol 3-phosphate, ethanolamine, and a proton. The liberated ethanolamine is further catabolized by ethanolamine ammonia-lyase, which converts it into acetaldehyde and ammonia. Acetaldehyde is then oxidized by acetaldehyde dehydrogenase in the presence of NAD⁺ and Coenzyme A to form acetyl-CoA, a core metabolic intermediate that feeds directly into the TCA cycle or glycolysis via the acetyl-CoA.